# Riboflavin metabolism - Pseudomonas fluorescens Pf0-1
KEGG pathway pfo00740
Organism: Pseudomonas fluorescens Pf0-1 (Prokaryotes > Bacteria > other Gammaproteobacteria > Pseudomonas)
The steps and any description are KEGG's general ones. This genome's genes are matched to them by orthology.
Class: Metabolism > Metabolism of cofactors and vitamins

Riboflavin biosynthesis, plants and bacteria, GTP => riboflavin/FMN/FAD (module M00125, complete in this genome)
(1) GTP => 2,5-Diamino-6-(5-phospho-D-ribosylamino)pyrimidin-4(3H)-one. GTP + 4 H2O <=> Formate + 2,5-Diamino-6-(5-phospho-D-ribosylamino)pyrimidin-4(3H)-one + 2 Orthophosphate (R00425, EC 3.5.4.25). Catalysed by GTP cyclohydrolase II: ribA (Pfl01_5011); 3,4-dihydroxy 2-butanone 4-phosphate synthase / GTP cyclohydrolase II: ribB (Pfl01_5017), Pfl01_3240.
(2) 2,5-Diamino-6-(5-phospho-D-ribosylamino)pyrimidin-4(3H)-one => 5-Amino-6-(5'-phosphoribosylamino)uracil. 2,5-Diamino-6-(5-phospho-D-ribosylamino)pyrimidin-4(3H)-one + H2O <=> 5-Amino-6-(5'-phosphoribosylamino)uracil + Ammonia (R03459, EC 3.5.4.26). Catalysed by diaminohydroxyphosphoribosylaminopyrimidine deaminase / 5-amino-6-(5-phosphoribosylamino)uracil reductase: ribD (Pfl01_5019).
(3) 5-Amino-6-(5'-phosphoribosylamino)uracil => 5-Amino-6-(5'-phospho-D-ribitylamino)uracil. 5-Amino-6-(5'-phospho-D-ribitylamino)uracil + NADP+ <=> 5-Amino-6-(5'-phosphoribosylamino)uracil + NADPH + H+ (R03458, EC 1.1.1.193). Catalysed by diaminohydroxyphosphoribosylaminopyrimidine deaminase / 5-amino-6-(5-phosphoribosylamino)uracil reductase: ribD.
(4) 5-Amino-6-(5'-phospho-D-ribitylamino)uracil => 5-Amino-6-(1-D-ribitylamino)uracil. 5-Amino-6-(5'-phospho-D-ribitylamino)uracil + H2O <=> 5-Amino-6-(1-D-ribitylamino)uracil + Orthophosphate (R07280, EC 3.1.3.104). Catalysed by FMN hydrolase / 5-amino-6-(5-phospho-D-ribitylamino)uracil phosphatase: Pfl01_5502.
(5) New starting compound: D-Ribulose 5-phosphate => L-3,4-Dihydroxybutan-2-one 4-phosphate. D-Ribulose 5-phosphate <=> L-3,4-Dihydroxybutan-2-one 4-phosphate + Formate (R07281, EC 4.1.99.12). Catalysed by 3,4-dihydroxy 2-butanone 4-phosphate synthase / GTP cyclohydrolase II: ribB, Pfl01_3240.
(6) 5-Amino-6-(1-D-ribitylamino)uracil + L-3,4-Dihydroxybutan-2-one 4-phosphate => 6,7-Dimethyl-8-(D-ribityl)lumazine. 5-Amino-6-(1-D-ribitylamino)uracil + L-3,4-Dihydroxybutan-2-one 4-phosphate <=> 6,7-Dimethyl-8-(D-ribityl)lumazine + 2 H2O + Orthophosphate (R04457, EC 2.5.1.78). Catalysed by 6,7-dimethyl-8-ribityllumazine synthase: ribH (Pfl01_4278), ribH (Pfl01_5016).
(7) 6,7-Dimethyl-8-(D-ribityl)lumazine => Riboflavin. 2 6,7-Dimethyl-8-(D-ribityl)lumazine <=> Riboflavin + 5-Amino-6-(1-D-ribitylamino)uracil (R00066, EC 2.5.1.9). Catalysed by riboflavin synthase: ribE (Pfl01_5018).
(8) Riboflavin => FMN. ATP + Riboflavin <=> ADP + FMN (R00549, EC 2.7.1.26). Catalysed by riboflavin kinase / FMN adenylyltransferase: ribF (Pfl01_4853).
(9) FMN => FAD. ATP + FMN <=> Diphosphate + FAD (R00161, EC 2.7.7.2). Catalysed by riboflavin kinase / FMN adenylyltransferase: ribF.

Further reactions
* FMN => Riboflavin. FMN + H2O <=> Riboflavin + Orthophosphate (R00548, EC 3.1.3.102). Catalysed by FMN hydrolase / 5-amino-6-(5-phospho-D-ribitylamino)uracil phosphatase: Pfl01_5502.
* Reduced FMN => Dimethylbenzimidazole. Reduced FMN + Oxygen <=> Dimethylbenzimidazole + D-Erythrose 4-phosphate + H2O (R09083, EC 1.13.11.79). Catalysed by 5,6-dimethylbenzimidazole synthase: Pfl01_1643.
* Dimethylallyl phosphate + Reduced FMN => Prenylated FMNH2. Dimethylallyl phosphate + Reduced FMN <=> Prenylated FMNH2 + Orthophosphate (R11225, EC 2.5.1.129). Catalysed by flavin prenyltransferase: ubiX (Pfl01_4986), Pfl01_3431.
* FMN => Reduced FMN. Reduced FMN + NADP+ <=> FMN + NADPH + H+ (R05706, EC 1.5.1.38). Catalysed by FMN reductase: Pfl01_3915, ssuE (Pfl01_5415).
* Dimethylallyl diphosphate => Dimethylallyl phosphate. Dimethylallyl diphosphate + H2O <=> Dimethylallyl phosphate + Orthophosphate (R12896, EC 3.6.1.-). Catalysed by ADP-ribose diphosphatase: Pfl01_0495.

Modules complete in this genome
* Riboflavin biosynthesis, plants and bacteria, GTP => riboflavin/FMN/FAD (M00125)
